Pathway: Bacterial chemotaxis - Pantoea sp. MT58
KEGG pathway pamt02030
Organism: Pantoea sp. MT58 (Prokaryotes > Bacteria > Enterobacteria > Pantoea)
Projected from a reference pathway through KEGG orthologs, so not all of it need apply to this organism.
Only part of this genome's gene assignments is listed here.
Class: Cellular Processes > Cell motility

Interactions and regulation (reference wiring, genes placed by orthology)
* cheR activates and inhibits IAI47_10640 [mcp]/IAI47_19160 [mcp]/IAI47_07715 [tar] by methylation.
* IAI47_10640 [mcp]/IAI47_19160 [mcp]/IAI47_07715 [tar] activates cheA.
* The complex of fliN + fliM + fliG acts indirectly on the complex of motA + motB.
* Maltose activates malE.
* malE activates IAI47_07715 [tar].
* IAI47_07715 [tar] activates cheA.
* D-Ribose activates rbsB.
* D-Galactose activates mglB.
* L-Aspartate activates IAI47_07715 [tar].

Genes
* cheR (IAI47_08325): chemotaxis protein methyltransferase CheR [K00575; EC 2.1.1.80]
* fliG (IAI47_08025): flagellar motor switch protein FliG [K02410]
* fliM (IAI47_07995): flagellar motor switch protein FliM [K02416]
* fliN (IAI47_07990): flagellar motor switch protein FliN [K02417]
* motA (IAI47_08290): chemotaxis protein MotA [K02556]
* motB (IAI47_08295): chemotaxis protein MotB [K02557]
* IAI47_10640: Tar ligand binding domain-containing protein [K03406]
* IAI47_19160: MCP four helix bundle domain-containing protein [K03406]
* cheA (IAI47_08300): two-component system, chemotaxis family, sensor kinase CheA [K03407; EC 2.7.13.3]
* IAI47_07715: HAMP domain-containing protein [K05875]
* malE (IAI47_20525): maltose/maltodextrin transport system substrate-binding protein [K10108]
* rbsB (IAI47_00365): ribose ABC transporter substrate-binding protein RbsB [K10439]
* mglB (IAI47_06735): methyl-galactoside transport system substrate-binding protein [K10540]
